Nonribosomal peptide structures - Halanaeroarchaeum sulfurireducens M27-SA2
KEGG pathway hsf01054
Organism: Halanaeroarchaeum sulfurireducens M27-SA2 (Prokaryotes > Archaea > Methanobacteriota > Halanaeroarchaeum)
Projected from a reference pathway through KEGG orthologs, so not all of it need apply to this organism.
Class: Metabolism > Metabolism of terpenoids and polyketides

Genes:
* racD (HLASA_1674): aspartate racemase [K01779; EC 5.1.1.13]
